CoA synthesis in Clostridium symbiosum WAL 14163
Subsystem of AGORA2 Clostridium symbiosum WAL 14163, a genome-scale metabolic model of Clostridium symbiosum WAL 14163, version 2.01. It holds 9 reactions and 6 genes.

1. acyl-carrier protein synthase, EC 2.7.8.7
   apoprotein + CoA → acyl carrier protein + H+ + adenosine 3,5-bismonophosphate(4-)  (cytosol)
   Genes: 742740.3.peg.4627

2. 3-methyl-2-oxobutanoate hydroxymethyltransferase, EC 2.1.2.11
   3-methyl-2-oxobutanoate + H2O + 5,10-Methylenetetrahydrofolate → 2-Dehydropantoate + 5,6,7,8-Tetrahydrofolate  (cytosol)
   Genes: 742740.3.708.peg

3. 2 dehydropantoate 2 reductase, EC 1.1.1.169
   2-Dehydropantoate + H+ + NADPH ⇌ NADP+ + (R)-Pantoate  (cytosol)
   Genes: 742740.3.peg.4056

4. Pantothenate Kinase, EC 2.7.1.33
   ATP + (R)-Pantothenate → D-4-Phosphopantothenate + ADP + H+  (cytosol)
   Genes: 742740.3.4216_9.peg

5. Phosphopantothenate-Cysteine Ligase, EC 6.3.2.-, 6.3.2.5
   D-4-Phosphopantothenate + ATP + L-cysteine → N-((R)-4-Phosphopantothenoyl)-L-cysteine + AMP + H+ + Diphosphate  (cytosol)

6. Phosphopantothenoylcysteine Decarboxylase, EC 4.1.1.36
   N-((R)-4-Phosphopantothenoyl)-L-cysteine + H+ → CO2 + Pantetheine 4-phosphate  (cytosol)

7. Phosphopantetheine Adenylyltransferase (Ec 2.7.7.3)
   ATP + H+ + Pantetheine 4-phosphate → Dephospho-CoA + Diphosphate  (cytosol)
   Genes: 742740.3.2124_15.peg

8. Dephospho Coenzyme A Kinase, EC 2.7.1.24
   ATP + Dephospho-CoA → ADP + CoA + H+  (cytosol)
   Genes: 742740.3.1543_12.peg

9. ATP:Pantothenate 4-Phosphotransferase, EC 2.7.1.33
   ATP + pantetheine ⇌ ADP + H+ + Pantetheine 4-phosphate  (cytosol)
   Genes: 742740.3.4216_9.peg

Genes: 742740.3.peg.4627, 742740.3.1543_12.peg, 742740.3.peg.4056, 742740.3.708.peg, 742740.3.4216_9.peg, 742740.3.2124_15.peg